Lactobacillus taiwanensis strain 111u (Tjmoutinho/Lactobacillus): Cysteine and methionine metabolism
Organism: Lactobacillus taiwanensis
4 reactions and 6 genes.
The model file names no subsystems; reactions are grouped by the subsystem or pathway that their identifiers have in BiGG, VMH, KEGG or MetaCyc, so a group may be only a fragment of its pathway.

- H2O + 5-Methylthioadenosine <=> Adenine + 5-Methylthio-D-ribose in the cytosol. Methylthioadenosine methylthioribohydrolase (EC 3.2.2.16, 3.2.2.9), encoded by 508451_._15_._peg_._132 and 508451_._15_._peg_._132.
- H2O + S-Adenosyl-homocysteine <=> Adenine + S-Ribosylhomocysteine in the cytosol. S-Adenosyl-L-homocysteine homocysteinylribohydrolase (EC 3.2.2.9), encoded by 508451_._15_._peg_._132 and 508451_._15_._peg_._132.
- H2O + ATP + L-Methionine => Phosphate + PPi + S-Adenosyl-L-methionine + H+ in the cytosol. ATP:L-methionine S-adenosyltransferase (EC 2.5.1.6), encoded by 508451_._15_._peg_._1395.
- NAD + 3-Mercaptolactate <=> NADH + H+ + Mercaptopyruvate in the cytosol. 3-Mercaptolactate:NAD+ oxidoreductase (EC 1.1.1.27), encoded by 508451_._15_._peg_._1338 or 508451_._15_._peg_._1797 or 508451_._15_._peg_._568 or 508451_._15_._peg_._890.

Genes: 508451_._15_._peg_._132, 508451_._15_._peg_._1395, 508451_._15_._peg_._1338, 508451_._15_._peg_._1797, 508451_._15_._peg_._568, 508451_._15_._peg_._890